# Mycolic acid biosynthesis - Rhodococcus sp. JVH1
KEGG pathway rhoj00074
Organism: Rhodococcus sp. JVH1 (Prokaryotes > Bacteria > Actinomycetota > Rhodococcus)
Genes are placed on KEGG's reference pathway by orthology. The organism may not use every step.
Only part of this genome's gene assignments is listed here.
Class: Metabolism > Lipid metabolism

## Meromycolic acid biosynthesis, initiation and elongation FAS II (KasA) (module M00885, complete in this genome)
1) Acetyl-CoA => Malonyl-CoA. ATP + Acetyl-CoA + HCO3- <=> ADP + Orthophosphate + Malonyl-CoA (R00742, EC 6.4.1.2). Catalysed by acetyl-CoA/propionyl-CoA carboxylase carboxyl transferase subunit: JVH1_31350.
2) Malonyl-CoA + Acyl-carrier protein => Malonyl-[acyl-carrier protein]. Malonyl-CoA + Acyl-carrier protein <=> CoA + Malonyl-[acyl-carrier protein] (R01626, EC 2.3.1.39, 2.3.1.-). Catalysed by [acyl-carrier-protein] S-malonyltransferase: JVH1_31365; fatty acid synthase, bacteria type: JVH1_30225.
3) Long-chain acyl-CoA + Malonyl-[acyl-carrier protein] => Long-chain 3-oxoacyl-[acyl-carrier protein]. Long-chain acyl-CoA + Malonyl-[acyl-carrier protein] <=> Long-chain 3-oxoacyl-[acyl-carrier protein] + CoA + CO2 (R13257, EC 2.3.1.301). Catalysed by mycobacterial beta-ketoacyl-[acyl-carrier protein] synthase III: JVH1_10270.
4) From the product of step 2: Long-chain acyl-[acyl-carrier protein] + Malonyl-[acyl-carrier protein] => Long-chain 3-oxoacyl-[acyl-carrier protein]. Long-chain acyl-[acyl-carrier protein] + Malonyl-[acyl-carrier protein] <=> Long-chain 3-oxoacyl-[acyl-carrier protein] + CO2 + Acyl-carrier protein (R13258, EC 2.3.1.293). Catalysed by meromycolic acid 3-oxoacyl-[acyl-carrier protein] synthase I: JVH1_31355.
5) Long-chain 3-oxoacyl-[acyl-carrier protein] => Long-chain (3R)-3-hydroxyacyl-[acyl-carrier protein]. Long-chain (3R)-3-hydroxyacyl-[acyl-carrier protein] + NADP+ <=> Long-chain 3-oxoacyl-[acyl-carrier protein] + NADPH + H+ (R13259, EC 1.1.1.-). Catalysed by meromycolic acid 3-oxoacyl-[acyl-carrier protein] reductase: fabG1 (JVH1_00420).
6) Long-chain (3R)-3-hydroxyacyl-[acyl-carrier protein] => Long-chain trans-2-enoyl-[acyl-carrier protein]. Long-chain (3R)-3-hydroxyacyl-[acyl-carrier protein] <=> Long-chain trans-2-enoyl-[acyl-carrier protein] + H2O (R13260, EC 4.2.1.-). Catalysed by meromycolic acid (3R)-3-hydroxyacyl-[acyl-carrier protein] dehydratase HadA: hadA (JVH1_27365); meromycolic acid (3R)-3-hydroxyacyl-[acyl-carrier protein] dehydratase HadB: hadB (JVH1_27370).
7) Long-chain trans-2-enoyl-[acyl-carrier protein] => Long-chain acyl-[acyl-carrier protein]. Long-chain acyl-[acyl-carrier protein] + NAD+ <=> Long-chain trans-2-enoyl-[acyl-carrier protein] + NADH + H+ (R13261, EC 1.3.1.118). Catalysed by meromycolic acid enoyl-[acyl-carrier protein] reductase: inhA (JVH1_00415).
8) From the product of step 2: Very-long-chain acyl-[acyl-carrier protein] + Malonyl-[acyl-carrier protein] => Very-long-chain 3-oxoacyl-[acyl-carrier protein]. Very-long-chain acyl-[acyl-carrier protein] + Malonyl-[acyl-carrier protein] <=> Very-long-chain 3-oxoacyl-[acyl-carrier protein] + CO2 + Acyl-carrier protein (R13262, EC 2.3.1.293). Catalysed by meromycolic acid 3-oxoacyl-[acyl-carrier protein] synthase I: JVH1_31355.
9) Very-long-chain 3-oxoacyl-[acyl-carrier protein] => Very-long-chain (3R)-3-hydroxyacyl-[acyl-carrier protein]. Very-long-chain (3R)-3-hydroxyacyl-[acyl-carrier protein] + NADP+ <=> Very-long-chain 3-oxoacyl-[acyl-carrier protein] + NADPH + H+ (R13263, EC 1.1.1.-). Catalysed by meromycolic acid 3-oxoacyl-[acyl-carrier protein] reductase: fabG1.
10) Very-long-chain (3R)-3-hydroxyacyl-[acyl-carrier protein] => Very-long-chain trans-2-enoyl-[acyl-carrier protein]. Very-long-chain (3R)-3-hydroxyacyl-[acyl-carrier protein] <=> Very-long-chain trans-2-enoyl-[acyl-carrier protein] + H2O (R13264, EC 4.2.1.-). Catalysed by meromycolic acid (3R)-3-hydroxyacyl-[acyl-carrier protein] dehydratase HadA: hadA; meromycolic acid (3R)-3-hydroxyacyl-[acyl-carrier protein] dehydratase HadB: hadB.
11) Very-long-chain trans-2-enoyl-[acyl-carrier protein] => Very-long-chain acyl-[acyl-carrier protein]. Very-long-chain acyl-[acyl-carrier protein] + NAD+ <=> Very-long-chain trans-2-enoyl-[acyl-carrier protein] + NADH + H+ (R13265, EC 1.3.1.118). Catalysed by meromycolic acid enoyl-[acyl-carrier protein] reductase: inhA.
12) From the product of step 2: Ultra-long-chain mono-unsaturated acyl-[acyl-carrier protein] + Malonyl-[acyl-carrier protein] => Ultra-long-chain mono-unsaturated 3-oxo-fatty acyl-[acyl-carrier protein]. Ultra-long-chain mono-unsaturated acyl-[acyl-carrier protein] + Malonyl-[acyl-carrier protein] <=> Ultra-long-chain mono-unsaturated 3-oxo-fatty acyl-[acyl-carrier protein] + CO2 + Acyl-carrier protein (R13266, EC 2.3.1.293). Catalysed by meromycolic acid 3-oxoacyl-[acyl-carrier protein] synthase I: JVH1_31355.
13) Ultra-long-chain mono-unsaturated 3-oxo-fatty acyl-[acyl-carrier protein] => Ultra-long-chain mono-unsaturated (3R)-3-hydroxyacyl-[acyl-carrier protein]. Ultra-long-chain mono-unsaturated (3R)-3-hydroxyacyl-[acyl-carrier protein] + NADP+ <=> Ultra-long-chain mono-unsaturated 3-oxo-fatty acyl-[acyl-carrier protein] + NADPH + H+ (R13267, EC 1.1.1.-). Catalysed by meromycolic acid 3-oxoacyl-[acyl-carrier protein] reductase: fabG1.
14) Ultra-long-chain mono-unsaturated (3R)-3-hydroxyacyl-[acyl-carrier protein] => Ultra-long-chain mono-unsaturated trans-2-enoyl-[acyl-carrier protein]. Ultra-long-chain mono-unsaturated (3R)-3-hydroxyacyl-[acyl-carrier protein] <=> Ultra-long-chain mono-unsaturated trans-2-enoyl-[acyl-carrier protein] + H2O (R13268, EC 4.2.1.-). Catalysed by meromycolic acid (3R)-3-hydroxyacyl-[acyl-carrier protein] dehydratase HadA: hadA; meromycolic acid (3R)-3-hydroxyacyl-[acyl-carrier protein] dehydratase HadB: hadB.
15) Ultra-long-chain mono-unsaturated trans-2-enoyl-[acyl-carrier protein] => Ultra-long-chain mono-unsaturated acyl-[acyl-carrier protein]. Ultra-long-chain mono-unsaturated acyl-[acyl-carrier protein] + NAD+ <=> Ultra-long-chain mono-unsaturated trans-2-enoyl-[acyl-carrier protein] + NADH + H+ (R13269, EC 1.3.1.118). Catalysed by meromycolic acid enoyl-[acyl-carrier protein] reductase: inhA.

## Mycolic acid biosynthesis, meromycolic acid + alpha-carboxyacyl-CoA + trehalose => TMM => TDM/mAGP/GMM (module M00887, complete in this genome)
1) Very-long-chain acyl-CoA => Very-long-chain alpha-carboxyacyl-CoA. ATP + Very-long-chain acyl-CoA + HCO3- <=> ADP + Orthophosphate + Very-long-chain alpha-carboxyacyl-CoA (R13256, EC 6.4.1.-). Catalysed by propionyl-CoA/long-chain acyl-CoA carboxylase carboxyl transferase subunit: JVH1_04845; acyl-CoA carboxylase epsilon subunit: JVH1_04850.
2) New starting compound: Meromycolic acid => Meromycoloyl-[acp Pks13]. ATP + Meromycolic acid + Acyl-carrier protein <=> AMP + Diphosphate + Meromycoloyl-[acp Pks13] (R13274, EC 6.2.1.-). Catalysed by fatty acyl-AMP ligase FadD32: fadD32 (JVH1_16135).
3) Meromycoloyl-[acp Pks13] + Very-long-chain alpha-carboxyacyl-CoA + alpha,alpha-Trehalose => Trehalose mycolic-beta-ketoester. Meromycoloyl-[acp] + Very-long-chain alpha-carboxyacyl-CoA + alpha,alpha-Trehalose <=> Trehalose mycolic-beta-ketoester + CoA + CO2 + Acyl-carrier protein (R13275). Catalysed by polyketide synthase 13: pks13 (JVH1_16130).
4) Trehalose mycolic-beta-ketoester => Trehalose monomycolate. Reaction R13276.
5) Trehalose monomycolate => Trehalose dimycolate. 2 Trehalose monomycolate <=> alpha,alpha-Trehalose + Trehalose dimycolate (R13277, EC 2.3.1.122). Catalysed by diacylglycerol O-acyltransferase / trehalose O-mycolyltransferase / mycolyltransferase Ag85: JVH1_16165.
6) From the product of step 4: Trehalose monomycolate => mAGP. Trehalose monomycolate + AGP <=> alpha,alpha-Trehalose + mAGP (R13278, EC 2.3.1.-). Catalysed by diacylglycerol O-acyltransferase / trehalose O-mycolyltransferase / mycolyltransferase Ag85: JVH1_16165.
7) From the product of step 4: Trehalose monomycolate + D-Glucose => Glucose monomycolate. Trehalose monomycolate + D-Glucose <=> alpha,alpha-Trehalose + Glucose monomycolate (R13280, EC 2.3.1.-). Catalysed by diacylglycerol O-acyltransferase / trehalose O-mycolyltransferase / mycolyltransferase Ag85: JVH1_16165.

## Meromycolic acid biosynthesis, initiation and elongation FAS II (KasA and KasB) (module M00886, partly present)
1) Acetyl-CoA => Malonyl-CoA. Reaction R00742 (JVH1_31350), as in step 1 of module M00885.
2) Malonyl-CoA + Acyl-carrier protein => Malonyl-[acyl-carrier protein]. Reaction R01626 (JVH1_31365, JVH1_30225), as in step 2 of module M00885.
3) Long-chain acyl-CoA + Malonyl-[acyl-carrier protein] => Long-chain 3-oxoacyl-[acyl-carrier protein]. Reaction R13257 (JVH1_10270), as in step 3 of module M00885.
4) From the product of step 2: Long-chain acyl-[acyl-carrier protein] + Malonyl-[acyl-carrier protein] => Long-chain 3-oxoacyl-[acyl-carrier protein]. Reaction R13258 (JVH1_31355), as in step 4 of module M00885.
5) Long-chain 3-oxoacyl-[acyl-carrier protein] => Long-chain (3R)-3-hydroxyacyl-[acyl-carrier protein]. Reaction R13259 (fabG1), as in step 5 of module M00885.
6) Long-chain (3R)-3-hydroxyacyl-[acyl-carrier protein] => Long-chain trans-2-enoyl-[acyl-carrier protein]. Reaction R13260 (hadA, hadB), as in step 6 of module M00885.
7) Long-chain trans-2-enoyl-[acyl-carrier protein] => Long-chain acyl-[acyl-carrier protein]. Reaction R13261 (inhA), as in step 7 of module M00885.
8) From the product of step 2: Very-long-chain acyl-[acyl-carrier protein] + Malonyl-[acyl-carrier protein] => Very-long-chain 3-oxoacyl-[acyl-carrier protein]. Reaction R13262 (JVH1_31355), as in step 8 of module M00885.
9) Very-long-chain 3-oxoacyl-[acyl-carrier protein] => Very-long-chain (3R)-3-hydroxyacyl-[acyl-carrier protein]. Reaction R13263 (fabG1), as in step 9 of module M00885.
10) Very-long-chain (3R)-3-hydroxyacyl-[acyl-carrier protein] => Very-long-chain trans-2-enoyl-[acyl-carrier protein]. Reaction R13264 (hadA, hadB), as in step 10 of module M00885.
11) Very-long-chain trans-2-enoyl-[acyl-carrier protein] => Very-long-chain acyl-[acyl-carrier protein]. Reaction R13265 (inhA), as in step 11 of module M00885.
12) From the product of step 2: Ultra-long-chain mono-unsaturated acyl-[acyl-carrier protein] + Malonyl-[acyl-carrier protein] => Ultra-long-chain mono-unsaturated 3-oxo-fatty acyl-[acyl-carrier protein]. Reaction R13266 (JVH1_31355), as in step 12 of module M00885.
13) Ultra-long-chain mono-unsaturated 3-oxo-fatty acyl-[acyl-carrier protein] => Ultra-long-chain mono-unsaturated (3R)-3-hydroxyacyl-[acyl-carrier protein]. Reaction R13267 (fabG1), as in step 13 of module M00885.
14) Ultra-long-chain mono-unsaturated (3R)-3-hydroxyacyl-[acyl-carrier protein] => Ultra-long-chain mono-unsaturated trans-2-enoyl-[acyl-carrier protein]. Reaction R13268 (hadA, hadB), as in step 14 of module M00885.
15) Ultra-long-chain mono-unsaturated trans-2-enoyl-[acyl-carrier protein] => Ultra-long-chain mono-unsaturated acyl-[acyl-carrier protein]. Reaction R13269 (inhA), as in step 15 of module M00885.
16) From the product of step 2: Ultra-long-chain di-unsaturated acyl-[acyl-carrier protein] + Malonyl-[acyl-carrier protein] => Ultra-long-chain di-unsaturated 3-oxo-fatty acyl-[acyl-carrier protein]. Reaction R13270.
17) Ultra-long-chain di-unsaturated 3-oxo-fatty acyl-[acyl-carrier protein] => Ultra-long-chain di-unsaturated (3R)-3-hydroxyacyl-[acyl-carrier protein]. Ultra-long-chain di-unsaturated (3R)-3-hydroxyacyl-[acyl-carrier protein] + NADP+ <=> Ultra-long-chain di-unsaturated 3-oxo-fatty acyl-[acyl-carrier protein] + NADPH + H+ (R13271, EC 1.1.1.-). Catalysed by meromycolic acid 3-oxoacyl-[acyl-carrier protein] reductase: fabG1.
18) Ultra-long-chain di-unsaturated (3R)-3-hydroxyacyl-[acyl-carrier protein] => Ultra-long-chain di-unsaturated trans-2-enoyl-[acyl-carrier protein]. Ultra-long-chain di-unsaturated (3R)-3-hydroxyacyl-[acyl-carrier protein] <=> Ultra-long-chain di-unsaturated trans-2-enoyl-[acyl-carrier protein] + H2O (R13272, EC 4.2.1.-). Catalysed by meromycolic acid (3R)-3-hydroxyacyl-[acyl-carrier protein] dehydratase HadB: hadB.
19) Ultra-long-chain di-unsaturated trans-2-enoyl-[acyl-carrier protein] => Ultra-long-chain di-unsaturated acyl-[acyl-carrier protein]. Ultra-long-chain di-unsaturated acyl-[acyl-carrier protein] + NAD+ <=> Ultra-long-chain di-unsaturated trans-2-enoyl-[acyl-carrier protein] + NADH + H+ (R13273, EC 1.3.1.118). Catalysed by meromycolic acid enoyl-[acyl-carrier protein] reductase: inhA.

## Further reactions
* Apo-[acyl-carrier protein] => Acyl-carrier protein. CoA + Apo-[acyl-carrier protein] <=> Adenosine 3',5'-bisphosphate + Acyl-carrier protein (R01625, EC 2.7.8.7). Catalysed by holo-[acyl-carrier protein] synthase: acpS (JVH1_07610), JVH1_30230; enterobactin synthetase component D / holo-[acyl-carrier protein] synthase: npt (JVH1_03120).

## Other genes on the map
* JVH1_25990: acyl-ACP desaturase [K03921; EC 1.14.19.2, 1.14.19.11, 1.14.19.26]

## Modules complete in this genome
* Mycolic acid biosynthesis, meromycolic acid + alpha-carboxyacyl-CoA + trehalose => TMM => TDM/mAGP/GMM (M00887)
* Meromycolic acid biosynthesis, initiation and elongation FAS II (KasA) (M00885)
